A KEGG organism pathway
Organism: Gordonia abscondita MP11Mi
The steps and any description are KEGG's general ones. This genome's genes are matched to them by orthology.
Only part of this genome's gene assignments is listed here. (part 1 of 2)

Reaction sequence 1 (genes listed for only part of it):
Step 1: Palmitoyl-CoA <=> trans-Hexadec-2-enoyl-CoA. Palmitoyl-CoA + FAD <=> trans-Hexadec-2-enoyl-CoA + FADH2 (R01279, EC 1.3.8.7). Catalysed by acyl-CoA dehydrogenase: acrC_1 (MP11Mi_06860), bbsG_2 (MP11Mi_17580), caiA_2 (MP11Mi_22970), MP11Mi_23350.
Step 2: trans-Hexadec-2-enoyl-CoA <=> (S)-3-Hydroxyhexadecanoyl-CoA. (S)-3-Hydroxyhexadecanoyl-CoA <=> trans-Hexadec-2-enoyl-CoA + H2O (R04738, EC 4.2.1.17). Catalysed by 3-hydroxyacyl-CoA dehydrogenase / enoyl-CoA hydratase / 3-hydroxybutyryl-CoA epimerase: fadJ_2 (MP11Mi_11090).
Step 3: (S)-3-Hydroxyhexadecanoyl-CoA <=> 3-Oxopalmitoyl-CoA. (S)-3-Hydroxyhexadecanoyl-CoA + NAD+ <=> 3-Oxopalmitoyl-CoA + NADH + H+ (R04737, EC 1.1.1.35). Catalysed by 3-hydroxyacyl-CoA dehydrogenase / enoyl-CoA hydratase / 3-hydroxybutyryl-CoA epimerase: fadJ_2.
Step 4: 3-Oxopalmitoyl-CoA <=> Tetradecanoyl-CoA + Acetyl-CoA. Tetradecanoyl-CoA + Acetyl-CoA <=> CoA + 3-Oxopalmitoyl-CoA (R03991, EC 2.3.1.16). Catalysed by acetyl-CoA acyltransferase: fadA5_2 (MP11Mi_08970).
Step 5: Tetradecanoyl-CoA <=> trans-Tetradec-2-enoyl-CoA. Tetradecanoyl-CoA + FAD <=> trans-Tetradec-2-enoyl-CoA + FADH2 (R03990, EC 1.3.8.7). Catalysed by acyl-CoA dehydrogenase: acrC_1, bbsG_2, caiA_2, MP11Mi_23350.
Step 6: trans-Tetradec-2-enoyl-CoA <=> (S)-3-Hydroxytetradecanoyl-CoA. (S)-3-Hydroxytetradecanoyl-CoA <=> trans-Tetradec-2-enoyl-CoA + H2O (R04740, EC 4.2.1.17). Catalysed by 3-hydroxyacyl-CoA dehydrogenase / enoyl-CoA hydratase / 3-hydroxybutyryl-CoA epimerase: fadJ_2.
Step 7: (S)-3-Hydroxytetradecanoyl-CoA <=> 3-Oxotetradecanoyl-CoA. (S)-3-Hydroxytetradecanoyl-CoA + NAD+ <=> 3-Oxotetradecanoyl-CoA + NADH (R04739, EC 1.1.1.35). Catalysed by 3-hydroxyacyl-CoA dehydrogenase / enoyl-CoA hydratase / 3-hydroxybutyryl-CoA epimerase: fadJ_2.
Step 8: 3-Oxotetradecanoyl-CoA <=> Lauroyl-CoA + Acetyl-CoA. Lauroyl-CoA + Acetyl-CoA <=> CoA + 3-Oxotetradecanoyl-CoA (R03858, EC 2.3.1.16). Catalysed by acetyl-CoA acyltransferase: fadA5_2.
Step 9: Lauroyl-CoA <=> 2-trans-Dodecenoyl-CoA. Lauroyl-CoA + FAD <=> 2-trans-Dodecenoyl-CoA + FADH2 (R03857, EC 1.3.8.7). Catalysed by acyl-CoA dehydrogenase: acrC_1, bbsG_2, caiA_2, MP11Mi_23350.
Step 10: 2-trans-Dodecenoyl-CoA <=> (S)-3-Hydroxydodecanoyl-CoA. (S)-3-Hydroxydodecanoyl-CoA <=> 2-trans-Dodecenoyl-CoA + H2O (R04170, EC 4.2.1.17). Catalysed by 3-hydroxyacyl-CoA dehydrogenase / enoyl-CoA hydratase / 3-hydroxybutyryl-CoA epimerase: fadJ_2.
Step 11: (S)-3-Hydroxydodecanoyl-CoA <=> 3-Oxododecanoyl-CoA. (S)-3-Hydroxydodecanoyl-CoA + NAD+ <=> 3-Oxododecanoyl-CoA + NADH + H+ (R04741, EC 1.1.1.35). Catalysed by 3-hydroxyacyl-CoA dehydrogenase / enoyl-CoA hydratase / 3-hydroxybutyryl-CoA epimerase: fadJ_2.
Step 12: 3-Oxododecanoyl-CoA <=> Decanoyl-CoA + Acetyl-CoA. Decanoyl-CoA + Acetyl-CoA <=> CoA + 3-Oxododecanoyl-CoA (R04742, EC 2.3.1.16). Catalysed by acetyl-CoA acyltransferase: fadA5_2.
Step 13: Decanoyl-CoA <=> trans-Dec-2-enoyl-CoA. Decanoyl-CoA + FAD <=> trans-Dec-2-enoyl-CoA + FADH2 (R04754, EC 1.3.8.7). Catalysed by acyl-CoA dehydrogenase: acrC_1, bbsG_2, caiA_2, MP11Mi_23350.
Step 14: trans-Dec-2-enoyl-CoA <=> (S)-Hydroxydecanoyl-CoA. (S)-Hydroxydecanoyl-CoA <=> trans-Dec-2-enoyl-CoA + H2O (R04744, EC 4.2.1.17). Catalysed by 3-hydroxyacyl-CoA dehydrogenase / enoyl-CoA hydratase / 3-hydroxybutyryl-CoA epimerase: fadJ_2.
Step 15: (S)-Hydroxydecanoyl-CoA <=> 3-Oxodecanoyl-CoA. Reaction R04743.
Step 16: 3-Oxodecanoyl-CoA <=> Octanoyl-CoA + Acetyl-CoA. Octanoyl-CoA + Acetyl-CoA <=> CoA + 3-Oxodecanoyl-CoA (R03778, EC 2.3.1.16). Catalysed by acetyl-CoA acyltransferase: fadA5_2.
Step 17: Octanoyl-CoA <=> trans-Oct-2-enoyl-CoA. Octanoyl-CoA + FAD <=> trans-Oct-2-enoyl-CoA + FADH2 (R03777, EC 1.3.8.7). Catalysed by acyl-CoA dehydrogenase: acrC_1, bbsG_2, caiA_2, MP11Mi_23350.
Step 18: trans-Oct-2-enoyl-CoA <=> (S)-3-Hydroxyoctanoyl-CoA. (S)-3-Hydroxyoctanoyl-CoA <=> trans-Oct-2-enoyl-CoA + H2O (R04746, EC 4.2.1.17). Catalysed by 3-hydroxyacyl-CoA dehydrogenase / enoyl-CoA hydratase / 3-hydroxybutyryl-CoA epimerase: fadJ_2.
Step 19: (S)-3-Hydroxyoctanoyl-CoA <=> 3-Oxooctanoyl-CoA. (S)-3-Hydroxyoctanoyl-CoA + NAD+ <=> 3-Oxooctanoyl-CoA + NADH + H+ (R04745, EC 1.1.1.35). Catalysed by 3-hydroxyacyl-CoA dehydrogenase / enoyl-CoA hydratase / 3-hydroxybutyryl-CoA epimerase: fadJ_2.
Step 20: 3-Oxooctanoyl-CoA <=> Hexanoyl-CoA + Acetyl-CoA. Hexanoyl-CoA + Acetyl-CoA <=> CoA + 3-Oxooctanoyl-CoA (R04747, EC 2.3.1.16). Catalysed by acetyl-CoA acyltransferase: fadA5_2.
Step 21: Hexanoyl-CoA <=> trans-Hex-2-enoyl-CoA. Hexanoyl-CoA + FAD <=> trans-Hex-2-enoyl-CoA + FADH2 (R04751, EC 1.3.8.7). Catalysed by acyl-CoA dehydrogenase: acrC_1, bbsG_2, caiA_2, MP11Mi_23350.
Step 22: trans-Hex-2-enoyl-CoA <=> (S)-Hydroxyhexanoyl-CoA. (S)-Hydroxyhexanoyl-CoA <=> trans-Hex-2-enoyl-CoA + H2O (R04749, EC 4.2.1.17). Catalysed by 3-hydroxyacyl-CoA dehydrogenase / enoyl-CoA hydratase / 3-hydroxybutyryl-CoA epimerase: fadJ_2.
Step 23: (S)-Hydroxyhexanoyl-CoA <=> 3-Oxohexanoyl-CoA. (S)-Hydroxyhexanoyl-CoA + NAD+ <=> 3-Oxohexanoyl-CoA + NADH + H+ (R04748, EC 1.1.1.35). Catalysed by 3-hydroxyacyl-CoA dehydrogenase / enoyl-CoA hydratase / 3-hydroxybutyryl-CoA epimerase: fadJ_2.
Step 24: 3-Oxohexanoyl-CoA <=> Butanoyl-CoA + Acetyl-CoA. Acetyl-CoA + Butanoyl-CoA <=> CoA + 3-Oxohexanoyl-CoA (R01177, EC 2.3.1.16). Catalysed by acetyl-CoA acyltransferase: fadA5_2.
Step 25: Butanoyl-CoA <=> Crotonoyl-CoA. Butanoyl-CoA + FAD <=> FADH2 + Crotonoyl-CoA (R01175, EC 1.3.8.7). Catalysed by acyl-CoA dehydrogenase: acrC_1, bbsG_2, caiA_2, MP11Mi_23350.
Step 26: Crotonoyl-CoA <=> (S)-3-Hydroxybutanoyl-CoA. (S)-3-Hydroxybutanoyl-CoA <=> Crotonoyl-CoA + H2O (R03026, EC 4.2.1.17). Catalysed by 3-hydroxyacyl-CoA dehydrogenase / enoyl-CoA hydratase / 3-hydroxybutyryl-CoA epimerase: fadJ_2.
Step 27: (S)-3-Hydroxybutanoyl-CoA <=> Acetoacetyl-CoA. (S)-3-Hydroxybutanoyl-CoA + NAD+ <=> Acetoacetyl-CoA + NADH + H+ (R01975, EC 1.1.1.35). Catalysed by 3-hydroxyacyl-CoA dehydrogenase / enoyl-CoA hydratase / 3-hydroxybutyryl-CoA epimerase: fadJ_2.
Step 28: Acetoacetyl-CoA <=> Acetyl-CoA. 2 Acetyl-CoA <=> CoA + Acetoacetyl-CoA (R00238, EC 2.3.1.16). Catalysed by acetyl-CoA acyltransferase: fadA5_2.

Reaction sequence 2 (genes listed for only part of it):
Step 1: Oxaloacetate + Acetyl-CoA <=> Citrate. Reaction R00351.
Step 2: Citrate <=> Isocitrate. Reaction R01325 then R01900 or R01324.
Step 3: Isocitrate <=> 2-Oxoglutarate. Isocitrate + NADP+ <=> Oxalosuccinate + NADPH + H+ (R01899, EC 1.1.1.42). Catalysed by isocitrate dehydrogenase: icd (MP11Mi_31170). Then: Oxalosuccinate <=> 2-Oxoglutarate + CO2 (R00268, EC 1.1.1.42). Catalysed by isocitrate dehydrogenase: icd. Alternatively: Isocitrate + NADP+ <=> 2-Oxoglutarate + CO2 + NADPH + H+ (R00267, EC 1.1.1.42). Catalysed by isocitrate dehydrogenase: icd.

Reaction sequence 3:
Step 1: L-Proline <=> (S)-1-Pyrroline-5-carboxylate. L-Proline + Quinone <=> (S)-1-Pyrroline-5-carboxylate + Hydroquinone (R01253, EC 1.5.5.2). Catalysed by RHH-type transcriptional regulator, proline utilization regulon repressor / proline dehydrogenase / delta 1-pyrroline-5-carboxylate dehydrogenase: rocA (MP11Mi_02530).
Step 2: (S)-1-Pyrroline-5-carboxylate <=> L-Glutamate 5-semialdehyde. L-Glutamate 5-semialdehyde <=> (S)-1-Pyrroline-5-carboxylate + H2O (R03314). Non-enzymatic.
Step 3: L-Glutamate 5-semialdehyde <=> L-Glutamate. L-Glutamate 5-semialdehyde + NADP+ + H2O <=> L-Glutamate + NADPH + H+ (R13148, EC 1.2.1.88). Catalysed by RHH-type transcriptional regulator, proline utilization regulon repressor / proline dehydrogenase / delta 1-pyrroline-5-carboxylate dehydrogenase: rocA.

Reaction sequence 4 (genes listed for only part of it):
Step 1: L-Aspartate <=> 4-Phospho-L-aspartate. ATP + L-Aspartate <=> ADP + 4-Phospho-L-aspartate (R00480, EC 2.7.2.4). Catalysed by aspartate kinase: ask (MP11Mi_16480).
Step 2: 4-Phospho-L-aspartate <=> L-Aspartate 4-semialdehyde. L-Aspartate 4-semialdehyde + Orthophosphate + NADP+ <=> 4-Phospho-L-aspartate + NADPH + H+ (R02291, EC 1.2.1.11). Catalysed by aspartate-semialdehyde dehydrogenase: asd (MP11Mi_16490).
Step 3: L-Aspartate 4-semialdehyde <=> (2S,4S)-4-Hydroxy-2,3,4,5-tetrahydrodipicolinate. Reaction R10147.
Step 4: (2S,4S)-4-Hydroxy-2,3,4,5-tetrahydrodipicolinate <=> 2,3,4,5-Tetrahydrodipicolinate. 2,3,4,5-Tetrahydrodipicolinate + NAD+ + H2O <=> (2S,4S)-4-Hydroxy-2,3,4,5-tetrahydrodipicolinate + NADH + H+ (R04198, EC 1.17.1.8). Catalysed by 4-hydroxy-tetrahydrodipicolinate reductase: dapB (MP11Mi_35650). Alternatively: 2,3,4,5-Tetrahydrodipicolinate + NADP+ + H2O <=> (2S,4S)-4-Hydroxy-2,3,4,5-tetrahydrodipicolinate + NADPH + H+ (R04199, EC 1.17.1.8). Catalysed by 4-hydroxy-tetrahydrodipicolinate reductase: dapB.
Step 5: 2,3,4,5-Tetrahydrodipicolinate <=> L-2-Amino-6-oxoheptanedioate. L-2-Amino-6-oxoheptanedioate <=> 2,3,4,5-Tetrahydrodipicolinate + H2O (R04336). Non-enzymatic.
Step 6: L-2-Amino-6-oxoheptanedioate <=> meso-2,6-Diaminoheptanedioate. Reaction R02755.
Step 7: meso-2,6-Diaminoheptanedioate <=> L-Lysine. Reaction R00451.

Reaction sequence 5 (genes listed for only part of it):
Step 1: Glycerone phosphate <=> D-Glyceraldehyde 3-phosphate. D-Glyceraldehyde 3-phosphate <=> Glycerone phosphate (R01015, EC 5.3.1.1). Catalysed by triosephosphate isomerase (TIM): tpiA (MP11Mi_32950).
Step 2: D-Glyceraldehyde 3-phosphate <=> 3-Phospho-D-glyceroyl phosphate. D-Glyceraldehyde 3-phosphate + Orthophosphate + NAD+ <=> 3-Phospho-D-glyceroyl phosphate + NADH + H+ (R01061, EC 1.2.1.12). Catalysed by glyceraldehyde 3-phosphate dehydrogenase (phosphorylating): gapA (MP11Mi_32970).
Step 3: 3-Phospho-D-glyceroyl phosphate <=> 3-Phospho-D-glycerate. Reaction R01512.
Step 4: 3-Phospho-D-glycerate <=> 2-Phospho-D-glycerate. 2-Phospho-D-glycerate <=> 3-Phospho-D-glycerate (R01518, EC 5.4.2.11). Catalysed by 2,3-bisphosphoglycerate-dependent phosphoglycerate mutase: gpmA (MP11Mi_08140).
Step 5: 2-Phospho-D-glycerate <=> Phosphoenolpyruvate. Reaction R00658.
Step 6: Phosphoenolpyruvate <=> Pyruvate. ATP + Pyruvate <=> ADP + Phosphoenolpyruvate (R00200, EC 2.7.1.40). Catalysed by pyruvate kinase: pyk (MP11Mi_29220).

Reaction sequence 6 (genes listed for only part of it):
Step 1: D-Fructose 6-phosphate <=> D-Glucosamine 6-phosphate. L-Glutamine + D-Fructose 6-phosphate <=> L-Glutamate + D-Glucosamine 6-phosphate (R00768, EC 2.6.1.16). Catalysed by glutamine---fructose-6-phosphate transaminase (isomerizing): glmS_1 (MP11Mi_03800).
Step 2: D-Glucosamine 6-phosphate <=> alpha-D-Glucosamine 1-phosphate. Reaction R02060.
Step 3: alpha-D-Glucosamine 1-phosphate <=> N-Acetyl-alpha-D-glucosamine 1-phosphate. Acetyl-CoA + alpha-D-Glucosamine 1-phosphate <=> CoA + N-Acetyl-alpha-D-glucosamine 1-phosphate (R05332, EC 2.3.1.157). Catalysed by bifunctional UDP-N-acetylglucosamine pyrophosphorylase / glucosamine-1-phosphate N-acetyltransferase: glmU (MP11Mi_05500).
Step 4: N-Acetyl-alpha-D-glucosamine 1-phosphate <=> UDP-N-acetyl-alpha-D-glucosamine. UTP + N-Acetyl-alpha-D-glucosamine 1-phosphate <=> Diphosphate + UDP-N-acetyl-alpha-D-glucosamine (R00416, EC 2.7.7.23). Catalysed by bifunctional UDP-N-acetylglucosamine pyrophosphorylase / glucosamine-1-phosphate N-acetyltransferase: glmU.
Step 5: UDP-N-acetyl-alpha-D-glucosamine <=> UDP-N-acetyl-3-(1-carboxyvinyl)-D-glucosamine. Phosphoenolpyruvate + UDP-N-acetyl-alpha-D-glucosamine <=> UDP-N-acetyl-3-(1-carboxyvinyl)-D-glucosamine + Orthophosphate (R00660, EC 2.5.1.7). Catalysed by UDP-N-acetylglucosamine 1-carboxyvinyltransferase: murA (MP11Mi_01580).
Step 6: UDP-N-acetyl-3-(1-carboxyvinyl)-D-glucosamine <=> UDP-N-acetylmuramate. Reaction R03191 or R03192.

Reaction sequence 7 (genes listed for only part of it):
Step 1: L-Methionine <=> S-Adenosyl-L-methionine. Orthophosphate + Diphosphate + S-Adenosyl-L-methionine <=> ATP + L-Methionine + H2O (R00177, EC 2.5.1.6). Catalysed by S-adenosylmethionine synthetase: metK (MP11Mi_33120).
Step 2: S-Adenosyl-L-methionine <=> S-Adenosyl-L-homocysteine. Reaction R04858.
Step 3: S-Adenosyl-L-homocysteine <=> L-Homocysteine. S-Adenosyl-L-homocysteine + H2O <=> Adenosine + L-Homocysteine (R00192, EC 3.13.2.1). Catalysed by adenosylhomocysteinase: ahcY (MP11Mi_22270).
Step 4: L-Serine + L-Homocysteine <=> L-Cystathionine. L-Serine + L-Homocysteine <=> L-Cystathionine + H2O (R01290, EC 4.2.1.22). Catalysed by cystathionine beta-synthase: cbs (MP11Mi_04290).

Reaction sequence 8 (genes listed for only part of it):
Step 1: Glycine + Lipoylprotein <=> [Protein]-S8-aminomethyldihydrolipoyllysine + CO2. Reaction R03425.
Step 2: [Protein]-S8-aminomethyldihydrolipoyllysine + Tetrahydrofolate <=> Dihydrolipoylprotein + 5,10-Methylenetetrahydrofolate + Ammonia (R04125, EC 2.1.2.10). Catalysed by glycine cleavage system T protein (aminomethyltransferase): gcvT (MP11Mi_27960).
Step 3: Dihydrolipoylprotein <=> Lipoylprotein. Dihydrolipoylprotein + NAD+ <=> Lipoylprotein + NADH + H+ (R03815, EC 1.8.1.4). Catalysed by dihydrolipoyl dehydrogenase: lpdC (MP11Mi_18330).
Step 4: From the substrate of step 2: Glycine + Tetrahydrofolate <=> Ammonia + 5,10-Methylenetetrahydrofolate. Glycine + Tetrahydrofolate + NAD+ <=> 5,10-Methylenetetrahydrofolate + Ammonia + CO2 + NADH + H+ (R01221, EC 1.4.1.27). Catalysed by dihydrolipoyl dehydrogenase: lpdC; glycine cleavage system T protein (aminomethyltransferase): gcvT.

Reaction sequence 9 (genes listed for only part of it):
Step 1: beta-D-Glucose 6-phosphate <=> D-Glucono-1,5-lactone 6-phosphate. Reaction R02736 or R10907.
Step 2: D-Glucono-1,5-lactone 6-phosphate <=> 6-Phospho-D-gluconate. Reaction R02035.
Step 3: 6-Phospho-D-gluconate <=> D-Ribulose 5-phosphate. 6-Phospho-D-gluconate + NADP+ <=> D-Ribulose 5-phosphate + CO2 + NADPH + H+ (R01528, EC 1.1.1.44). Catalysed by 6-phosphogluconate dehydrogenase: gndA (MP11Mi_09670). Alternatively: 6-Phospho-D-gluconate + NAD+ <=> D-Ribulose 5-phosphate + CO2 + NADH + H+ (R10221, EC 1.1.1.343). Catalysed by 6-phosphogluconate dehydrogenase: gndA.

Further reactions:
  Acetyl-CoA <=> Malonyl-CoA. ATP + Acetyl-CoA + HCO3- <=> ADP + Orthophosphate + Malonyl-CoA (R00742, EC 6.4.1.2). Catalysed by acetyl-CoA/propionyl-CoA carboxylase carboxyl transferase subunit: accD6 (MP11Mi_27550).
  3-Hydroxypropionyl-CoA <=> Propenoyl-CoA. 3-Hydroxypropionyl-CoA <=> Propenoyl-CoA + H2O (R03045, EC 4.2.1.17). Catalysed by 3-hydroxyacyl-CoA dehydrogenase / enoyl-CoA hydratase / 3-hydroxybutyryl-CoA epimerase: fadJ_2.
  Propanoyl-CoA <=> (S)-Methylmalonyl-CoA. ATP + Propanoyl-CoA + HCO3- <=> ADP + Orthophosphate + (S)-Methylmalonyl-CoA (R01859, EC 6.4.1.3). Catalysed by acetyl-CoA/propionyl-CoA carboxylase carboxyl transferase subunit: accD6; propionyl-CoA/long-chain acyl-CoA carboxylase carboxyl transferase subunit: accD5_1 (MP11Mi_02400).
  (R)-Methylmalonyl-CoA <=> Succinyl-CoA (R00833, EC 5.4.99.2). Catalysed by methylmalonyl-CoA mutase: mutB (MP11Mi_32380).
  Fumarate <=> (S)-Malate. (S)-Malate <=> Fumarate + H2O (R01082, EC 4.2.1.2). Catalysed by fumarate hydratase, class II: fumC_1 (MP11Mi_04630), fumC_2 (MP11Mi_13650).
  Long-chain acyl-[acyl-carrier protein] + Malonyl-[acyl-carrier protein] => Long-chain 3-oxoacyl-[acyl-carrier protein]. Long-chain acyl-[acyl-carrier protein] + Malonyl-[acyl-carrier protein] <=> Long-chain 3-oxoacyl-[acyl-carrier protein] + CO2 + Acyl-carrier protein (R13258, EC 2.3.1.293). Catalysed by meromycolic acid 3-oxoacyl-[acyl-carrier protein] synthase I: kasA (MP11Mi_27560).
  Long-chain trans-2-enoyl-[acyl-carrier protein] => Long-chain acyl-[acyl-carrier protein]. Long-chain acyl-[acyl-carrier protein] + NAD+ <=> Long-chain trans-2-enoyl-[acyl-carrier protein] + NADH + H+ (R13261, EC 1.3.1.118). Catalysed by meromycolic acid enoyl-[acyl-carrier protein] reductase: inhA (MP11Mi_32460).
  Very-long-chain acyl-[acyl-carrier protein] + Malonyl-[acyl-carrier protein] => Very-long-chain 3-oxoacyl-[acyl-carrier protein]. Very-long-chain acyl-[acyl-carrier protein] + Malonyl-[acyl-carrier protein] <=> Very-long-chain 3-oxoacyl-[acyl-carrier protein] + CO2 + Acyl-carrier protein (R13262, EC 2.3.1.293). Catalysed by meromycolic acid 3-oxoacyl-[acyl-carrier protein] synthase I: kasA.
  Very-long-chain 3-oxoacyl-[acyl-carrier protein] => Very-long-chain (3R)-3-hydroxyacyl-[acyl-carrier protein]. Very-long-chain (3R)-3-hydroxyacyl-[acyl-carrier protein] + NADP+ <=> Very-long-chain 3-oxoacyl-[acyl-carrier protein] + NADPH + H+ (R13263, EC 1.1.1.-). Catalysed by meromycolic acid 3-oxoacyl-[acyl-carrier protein] reductase: fabG1 (MP11Mi_32470).
  Very-long-chain trans-2-enoyl-[acyl-carrier protein] => Very-long-chain acyl-[acyl-carrier protein]. Very-long-chain acyl-[acyl-carrier protein] + NAD+ <=> Very-long-chain trans-2-enoyl-[acyl-carrier protein] + NADH + H+ (R13265, EC 1.3.1.118). Catalysed by meromycolic acid enoyl-[acyl-carrier protein] reductase: inhA.
  Ultra-long-chain mono-unsaturated acyl-[acyl-carrier protein] + Malonyl-[acyl-carrier protein] <=> Ultra-long-chain mono-unsaturated 3-oxo-fatty acyl-[acyl-carrier protein]. Ultra-long-chain mono-unsaturated acyl-[acyl-carrier protein] + Malonyl-[acyl-carrier protein] <=> Ultra-long-chain mono-unsaturated 3-oxo-fatty acyl-[acyl-carrier protein] + CO2 + Acyl-carrier protein (R13266, EC 2.3.1.293). Catalysed by meromycolic acid 3-oxoacyl-[acyl-carrier protein] synthase I: kasA.
  Ultra-long-chain mono-unsaturated 3-oxo-fatty acyl-[acyl-carrier protein] <=> Ultra-long-chain mono-unsaturated (3R)-3-hydroxyacyl-[acyl-carrier protein]. Ultra-long-chain mono-unsaturated (3R)-3-hydroxyacyl-[acyl-carrier protein] + NADP+ <=> Ultra-long-chain mono-unsaturated 3-oxo-fatty acyl-[acyl-carrier protein] + NADPH + H+ (R13267, EC 1.1.1.-). Catalysed by meromycolic acid 3-oxoacyl-[acyl-carrier protein] reductase: fabG1.
  Ultra-long-chain mono-unsaturated trans-2-enoyl-[acyl-carrier protein] <=> Ultra-long-chain mono-unsaturated acyl-[acyl-carrier protein]. Ultra-long-chain mono-unsaturated acyl-[acyl-carrier protein] + NAD+ <=> Ultra-long-chain mono-unsaturated trans-2-enoyl-[acyl-carrier protein] + NADH + H+ (R13269, EC 1.3.1.118). Catalysed by meromycolic acid enoyl-[acyl-carrier protein] reductase: inhA.
  Ultra-long-chain di-unsaturated 3-oxo-fatty acyl-[acyl-carrier protein] <=> Ultra-long-chain di-unsaturated (3R)-3-hydroxyacyl-[acyl-carrier protein]. Ultra-long-chain di-unsaturated (3R)-3-hydroxyacyl-[acyl-carrier protein] + NADP+ <=> Ultra-long-chain di-unsaturated 3-oxo-fatty acyl-[acyl-carrier protein] + NADPH + H+ (R13271, EC 1.1.1.-). Catalysed by meromycolic acid 3-oxoacyl-[acyl-carrier protein] reductase: fabG1.
  Ultra-long-chain di-unsaturated trans-2-enoyl-[acyl-carrier protein] <=> Ultra-long-chain di-unsaturated acyl-[acyl-carrier protein]. Ultra-long-chain di-unsaturated acyl-[acyl-carrier protein] + NAD+ <=> Ultra-long-chain di-unsaturated trans-2-enoyl-[acyl-carrier protein] + NADH + H+ (R13273, EC 1.3.1.118). Catalysed by meromycolic acid enoyl-[acyl-carrier protein] reductase: inhA.
  Acetaldehyde <=> Acetyl-CoA. Acetaldehyde + CoA + NAD+ <=> Acetyl-CoA + NADH + H+ (R00228, EC 1.2.1.10). Catalysed by acetaldehyde dehydrogenase: dmpF (MP11Mi_29460).
  3-Oxo-OPC8-CoA <=> OPC6-CoA. OPC6-CoA + Acetyl-CoA <=> CoA + 3-Oxo-OPC8-CoA (R07891, EC 2.3.1.16). Catalysed by acetyl-CoA acyltransferase: fadA5_2.
  3-Oxo-OPC6-CoA <=> OPC4-CoA. OPC4-CoA + Acetyl-CoA <=> CoA + 3-Oxo-OPC6-CoA (R07895, EC 2.3.1.16). Catalysed by acetyl-CoA acyltransferase: fadA5_2.
  3-Oxo-OPC4-CoA <=> (+)-7-Isojasmonic acid CoA. (+)-7-Isojasmonic acid CoA + Acetyl-CoA <=> CoA + 3-Oxo-OPC4-CoA (R07899, EC 2.3.1.16). Catalysed by acetyl-CoA acyltransferase: fadA5_2.
  Pyruvate <=> Oxaloacetate. ATP + Pyruvate + HCO3- <=> ADP + Orthophosphate + Oxaloacetate (R00344, EC 6.4.1.1). Catalysed by pyruvate carboxylase: pycA (MP11Mi_14400).
  Succinate <=> Succinyl-CoA. ATP + Succinate + CoA <=> ADP + Orthophosphate + Succinyl-CoA (R00405, EC 6.2.1.5). Catalysed by succinyl-CoA synthetase alpha subunit: sucD (MP11Mi_21090); succinyl-CoA synthetase beta subunit: sucC (MP11Mi_21080).
  2-Oxoglutarate <=> L-Glutamate. L-Glutamate + NADP+ + H2O <=> 2-Oxoglutarate + Ammonia + NADPH + H+ (R00248, EC 1.4.1.13). Catalysed by glutamate synthase (NADPH) large chain: gltB (MP11Mi_12080).
  D-Fructose 1,6-bisphosphate <=> D-Fructose 6-phosphate. D-Fructose 1,6-bisphosphate + H2O <=> D-Fructose 6-phosphate + Orthophosphate (R00762, EC 3.1.3.11). Catalysed by fructose-1,6-bisphosphatase II: glpX (MP11Mi_03980).
  6-(Hydroxymethyl)-7,8-dihydropterin <=> Dihydropteroate. 6-(Hydroxymethyl)-7,8-dihydropterin + 4-Aminobenzoate <=> Dihydropteroate + H2O (R03066, EC 2.5.1.15). Catalysed by dihydropteroate synthase: folP1 (MP11Mi_09160).
  6-Hydroxymethyl-7,8-dihydropterin diphosphate <=> Dihydropteroate. 6-Hydroxymethyl-7,8-dihydropterin diphosphate + 4-Aminobenzoate <=> Diphosphate + Dihydropteroate (R03067, EC 2.5.1.15). Catalysed by dihydropteroate synthase: folP1.
  5'-Methylthioadenosine <=> 5-Methylthio-D-ribose. 5'-Methylthioadenosine + H2O <=> Adenine + 5-Methylthio-D-ribose (R01401, EC 3.2.2.9). Catalysed by adenosylhomocysteine nucleosidase: mtnN (MP11Mi_23900).
  5-Phospho-alpha-D-ribose 1-diphosphate + L-Glutamine <=> 5-Phosphoribosylamine. 5-Phosphoribosylamine + Diphosphate + L-Glutamate <=> L-Glutamine + 5-Phospho-alpha-D-ribose 1-diphosphate + H2O (R01072, EC 2.4.2.14). Catalysed by amidophosphoribosyltransferase: purF (MP11Mi_19600).
  5'-Phosphoribosyl-N-formylglycinamide <=> 2-(Formamido)-N1-(5'-phosphoribosyl)acetamidine. ATP + 5'-Phosphoribosyl-N-formylglycinamide + L-Glutamine + H2O <=> ADP + Orthophosphate + 2-(Formamido)-N1-(5'-phosphoribosyl)acetamidine + L-Glutamate (R04463, EC 6.3.5.3). Catalysed by phosphoribosylformylglycinamidine synthase subunit PurL: purL (MP11Mi_19490).
  2-(Formamido)-N1-(5'-phosphoribosyl)acetamidine <=> Aminoimidazole ribotide. ATP + 2-(Formamido)-N1-(5'-phosphoribosyl)acetamidine <=> ADP + Orthophosphate + Aminoimidazole ribotide (R04208, EC 6.3.3.1). Catalysed by phosphoribosylformylglycinamidine cyclo-ligase: purM (MP11Mi_19610).
  1-(5'-Phosphoribosyl)-5-amino-4-imidazolecarboxamide <=> 1-(5'-Phosphoribosyl)-5-formamido-4-imidazolecarboxamide. 10-Formyltetrahydrofolate + 1-(5'-Phosphoribosyl)-5-amino-4-imidazolecarboxamide <=> Tetrahydrofolate + 1-(5'-Phosphoribosyl)-5-formamido-4-imidazolecarboxamide (R04560, EC 2.1.2.3). Catalysed by phosphoribosylaminoimidazolecarboxamide formyltransferase / IMP cyclohydrolase: purH (MP11Mi_06290).
  1-(5'-Phosphoribosyl)-5-formamido-4-imidazolecarboxamide <=> IMP. IMP + H2O <=> 1-(5'-Phosphoribosyl)-5-formamido-4-imidazolecarboxamide (R01127, EC 3.5.4.10). Catalysed by phosphoribosylaminoimidazolecarboxamide formyltransferase / IMP cyclohydrolase: purH.
  Pyruvate <=> (S)-2-Acetolactate. (S)-2-Acetolactate + CO2 <=> 2 Pyruvate (R00226, EC 2.2.1.6). Catalysed by acetolactate synthase I/III small subunit: ilvH (MP11Mi_25910).
  2-Oxobutanoate <=> (S)-2-Aceto-2-hydroxybutanoate. Pyruvate + 2-Oxobutanoate <=> (S)-2-Aceto-2-hydroxybutanoate + CO2 (R08648, EC 2.2.1.6). Catalysed by acetolactate synthase I/III small subunit: ilvH.
  1-(5-Phospho-D-ribosyl)-ATP <=> Phosphoribosyl-AMP. 1-(5-Phospho-D-ribosyl)-ATP + H2O <=> Phosphoribosyl-AMP + Diphosphate (R04035, EC 3.6.1.31). Catalysed by phosphoribosyl-ATP pyrophosphohydrolase: hisE (MP11Mi_32220).
  L-Glutamate <=> L-Glutamyl-tRNA(Glu). tRNA(Glu) + L-Glutamate + ATP <=> L-Glutamyl-tRNA(Glu) + Diphosphate + AMP (R05578, EC 6.1.1.17). Catalysed by glutamyl-tRNA synthetase: gltX (MP11Mi_26040).
  L-Glutamyl-tRNA(Glu) <=> (S)-4-Amino-5-oxopentanoate. L-Glutamyl-tRNA(Glu) + NADPH + H+ <=> (S)-4-Amino-5-oxopentanoate + tRNA(Glu) + NADP+ (R04109, EC 1.2.1.70). Catalysed by glutamyl-tRNA reductase: hemA (MP11Mi_07980).
  GTP <=> 2,5-Diamino-6-(5-phospho-D-ribosylamino)pyrimidin-4(3H)-one. GTP + 4 H2O <=> Formate + 2,5-Diamino-6-(5-phospho-D-ribosylamino)pyrimidin-4(3H)-one + 2 Orthophosphate (R00425, EC 3.5.4.25). Catalysed by 3,4-dihydroxy 2-butanone 4-phosphate synthase / GTP cyclohydrolase II: ribBA (MP11Mi_33040).
  D-Ribulose 5-phosphate <=> L-3,4-Dihydroxybutan-2-one 4-phosphate. D-Ribulose 5-phosphate <=> L-3,4-Dihydroxybutan-2-one 4-phosphate + Formate (R07281, EC 4.1.99.12). Catalysed by 3,4-dihydroxy 2-butanone 4-phosphate synthase / GTP cyclohydrolase II: ribBA.
  6,7-Dimethyl-8-(D-ribityl)lumazine <=> Riboflavin. 2 6,7-Dimethyl-8-(D-ribityl)lumazine <=> Riboflavin + 5-Amino-6-(1-D-ribitylamino)uracil (R00066, EC 2.5.1.9). Catalysed by riboflavin synthase: ribE (MP11Mi_33050).
  2,3,4,5-Tetrahydrodipicolinate <=> N-Succinyl-2-L-amino-6-oxoheptanedioate. Succinyl-CoA + 2,3,4,5-Tetrahydrodipicolinate + H2O <=> CoA + N-Succinyl-2-L-amino-6-oxoheptanedioate (R04365, EC 2.3.1.117). Catalysed by 2,3,4,5-tetrahydropyridine-2,6-dicarboxylate N-succinyltransferase: dapD (MP11Mi_25000).
  5-Carboxy-2-pentenoyl-CoA <=> (3S)-3-Hydroxyadipyl-CoA. 5-Carboxy-2-pentenoyl-CoA + H2O <=> (3S)-3-Hydroxyadipyl-CoA (R06942, EC 4.2.1.17). Catalysed by 3-hydroxyacyl-CoA dehydrogenase / enoyl-CoA hydratase / 3-hydroxybutyryl-CoA epimerase: fadJ_2.
  (3S)-3-Hydroxyadipyl-CoA <=> 3-Oxoadipyl-CoA. (3S)-3-Hydroxyadipyl-CoA + NAD+ <=> 3-Oxoadipyl-CoA + NADH + H+ (R06941, EC 1.1.1.35). Catalysed by 3-hydroxyacyl-CoA dehydrogenase / enoyl-CoA hydratase / 3-hydroxybutyryl-CoA epimerase: fadJ_2.
  3-Oxoadipyl-CoA <=> Succinyl-CoA. Succinyl-CoA + Acetyl-CoA <=> CoA + 3-Oxoadipyl-CoA (R00829, EC 2.3.1.16). Catalysed by acetyl-CoA acyltransferase: fadA5_2.
  Deamino-NAD+ <=> NAD+. ATP + Deamino-NAD+ + L-Glutamine + H2O <=> AMP + Diphosphate + NAD+ + L-Glutamate (R00257, EC 6.3.5.1). Catalysed by NAD+ synthase (glutamine-hydrolysing): nadE (MP11Mi_19950).

The pathway described above: Metabolic pathways - Gordonia abscondita MP11Mi
KEGG pathway gabs01100
Class: Pathway map
